YT_bin_37_pep (JianfengLiu1/Biohydrogen_GEMs_iMeta): Threonine and Lysine Metabolism
Organism: an organism or community that the file does not name
9 reactions and 5 genes.
The model file names no subsystems; reactions are grouped by the subsystem or pathway that their identifiers have in BiGG, VMH, KEGG or MetaCyc, so a group may be only a fragment of its pathway.

1. L-allo-threonine dehydrogenase, EC 1.1.1.381
   L-Allo-threonine + NADP+ <-> L-2-Amino-3-oxobutanoate + H+ + NADPH  (cytosol)

2. Homoserine dehydrogenase (NADPH), EC 1.1.1.3
   L-Homoserine + NADP+ <-> L-Aspartate 4-semialdehyde + H+ + NADPH  (cytosol)

3. Dihydrodipicolinate synthase
   L-Aspartate 4-semialdehyde + Pyruvate -> 2,3-Dihydrodipicolinate + 2 H2O + H+  (cytosol)

4. Succinyl-diaminopimelate desuccinylase, EC 3.5.1.18
   H2O + N-Succinyl-LL-2,6-diaminoheptanedioate -> LL-2,6-Diaminoheptanedioate + Succinate  (cytosol)
   Genes: YT_bin_37_GM000294

5. Diaminopimelate epimerase, EC 5.1.1.7
   LL-2,6-Diaminoheptanedioate <-> Meso-2,6-Diaminoheptanedioate  (cytosol)
   Genes: YT_bin_37_GM001233

6. Succinyldiaminopimelate transaminase, EC 2.6.1.17
   2-Oxoglutarate + N-Succinyl-LL-2,6-diaminoheptanedioate <-> L-Glutamate + N-Succinyl-2-L-amino-6-oxoheptanedioate  (cytosol)
   Genes: YT_bin_37_GM001173

7. Tetrahydrodipicolinate succinylase, EC 2.3.1.117
   H2O + Succinyl-CoA + 2,3,4,5-Tetrahydrodipicolinate -> CoA + N-Succinyl-2-L-amino-6-oxoheptanedioate  (cytosol)

8. Threonine aldolase, EC 4.1.2.48, 4.1.2.5
   L-Threonine -> Acetaldehyde + Glycine  (cytosol)
   Genes: YT_bin_37_GM000267 or YT_bin_37_GM001275

9. L-allo-Threonine Aldolase
   L-Allo-threonine -> Acetaldehyde + Glycine  (cytosol)
   Genes: YT_bin_37_GM000267